Salmonella typhimurium LT2 (ModelSEED/ProjectNotebooks): Valine, leucine and isoleucine degradation
Organism: Salmonella enterica subsp. enterica serovar Typhimurium str. LT2
10 reactions and 7 genes.
The model file names no subsystems; reactions are grouped by the subsystem or pathway that their identifiers have in BiGG, VMH, KEGG or MetaCyc, so a group may be only a fragment of its pathway.

1. L-Valine:2-oxoglutarate aminotransferase (rxn00903), EC 2.6.1.42, 2.6.1.6
   2-Oxoglutarate + L-Valine <-> L-Glutamate + 3-Methyl-2-oxobutanoate  (cytosol)
   Genes: peg_3768

2. L-Leucine:2-oxoglutarate aminotransferase (rxn00806), EC 2.6.1.42, 2.6.1.6, 2.6.1.67
   2-Oxoglutarate + L-Leucine <-> L-Glutamate + 4MOP  (cytosol)
   Genes: peg_3768

3. L-Isoleucine:2-oxoglutarate aminotransferase (rxn01575), EC 2.6.1.42
   L-Isoleucine + 2-Oxoglutarate <-> L-Glutamate + 3MOP  (cytosol)
   Genes: peg_3768

4. rxn07432, EC 1.2.4.4
   TPP + 4MOP + H+ -> CO2 + 3-Methyl-1-hydroxybutyl-TPP  (cytosol)
   Genes: GAP

5. rxn07433, EC 1.2.4.4
   Lipoamide + 3-Methyl-1-hydroxybutyl-TPP <-> TPP + S-(3-Methylbutanoyl)-dihydrolipoamide-E  (cytosol)
   Genes: GAP

6. 3-methylbutanoyl-CoA:enzyme N6-(dihydrolipoyl)lysine (rxn06586), EC 2.3.1.168
   Dihydrolipoamide + Isovaleryl-CoA <-> CoA + S-(3-Methylbutanoyl)-dihydrolipoamide-E  (cytosol)
   Genes: GAP

7. (2S,3S)-3-hydroxy-2-methylbutanoyl-CoA:NAD+ oxidoreductase (rxn02933), EC 1.1.1.178, 1.1.1.35
   2-methyl-3-hydroxy-butyryl-CoA + NAD <-> NADH + 2-Methylacetoacetyl-CoA + H+  (cytosol)
   Genes: peg_3842 or peg_2311

8. Propanoyl-CoA:acetyl-CoA C-acyltransferase (rxn00676), EC 2.3.1.16, 2.3.1.9
   Propionyl-CoA + Acetyl-CoA <-> CoA + 2-Methylacetoacetyl-CoA  (cytosol)
   Genes: peg_3841 or peg_2312 or peg_2913

9. (2S,3S)-3-Hydroxy-2-methylbutanoyl-CoA hydro-liase (rxn02934), EC 4.2.1.17
   2-methyl-3-hydroxy-butyryl-CoA <-> H2O + Tiglyl-CoA  (cytosol)
   Genes: peg_3842 or peg_2311

10. (S)-3-Hydroxyisobutyryl-CoA hydro-lyase (rxn02949), EC 4.2.1.17
   H2O + Methacrylyl-CoA <-> (S)-3-Hydroxyisobutyryl-CoA  (cytosol)
   Genes: peg_3842 or peg_2311